Biotin metabolism in Klebsiella pneumoniae VAKPC270
Subsystem of AGORA2 Klebsiella pneumoniae VAKPC270, a genome-scale metabolic model of Klebsiella pneumoniae VAKPC270, version 2.01. It holds 19 reactions and 17 genes.
Reactions are grouped by the subsystem they have in other AGORA2 strains.

1. 8-amino-7-oxononanoate synthase (AOXSr), EC 2.3.1.47
   L-alanine + H+ + Pimeloyl-CoA <=> 8-Amino-7-oxononanoate + CO2 + CoA  (cytoplasm)

2. adenosylmethionine-8-amino-7-oxononanoate transaminase (AMAOTr), EC 2.6.1.62
   8-Amino-7-oxononanoate + S-Adenosyl-L-methionine <=> S-Adenosyl-4-methylthio-2-oxobutanoate + 7,8-Diaminononanoate  (cytoplasm)
   Genes: 1284829.3.29.peg or 1284829.3.5214.peg

3. dethiobiotin synthase (DBTS), EC 6.3.3.3
   ATP + CO2 + 7,8-Diaminononanoate => ADP + Dethiobiotin + 3 H+ + phosphate  (cytoplasm)
   Genes: 1284829.3.4508.peg or 1284829.3.5210.peg

4. Biotin synthase (BTS4), EC 2.8.1.6
   S-Adenosyl-L-methionine + Dethiobiotin + Sulfur => Biotin + 5-Deoxyadenosine + H+ + L-methionine  (cytoplasm)
   Genes: 1284829.3.5213.peg

5. Biotin-amide amidohydrolase (BAAH)
   Biotin amide + H2O <=> Biotin + Ammonium  (cytoplasm)
   Genes: HK42_RS08175 or WP_002883011.1 or HK42_RS14455

6. Biotin sulfoxide reductase (BSORx), EC 1.-.-.-
   d-biotin d-sulfoxide + H+ + NADH => Biotin + H2O + NAD+  (cytoplasm)
   Genes: WP_004151652.1 or WP_004152428.1 or HK42_RS24845 or HK42_RS26330

7. Biotin sulfoxide reductase (BSORy), EC 1.-.-.-
   d-biotin d-sulfoxide + H+ + NADPH => Biotin + H2O + NADP+  (cytoplasm)
   Genes: WP_004152428.1 or HK42_RS26330 or HK42_RS24845 or WP_004151652.1

8. biotin-carboxyl-carrier-protein:carbon-dioxide ligase (ADP-forming) (BTNCLi)
   Holocarboxylase (biotin covalent bound to Lys residue of apoC) + ATP + Bicarbonate => ADP + Carboxybiotin-carboxyl-carrier protein + H+ + phosphate  (cytoplasm)
   Genes: (HK42_RS13440 and HK42_RS10535 and HK42_RS13445 and unknown gene) or WP_004143002.1

9. Biotinidase (Biotin) (BTND1), EC 3.5.1.12
   Biocytin + H2O => Biotin + L-lysine  (cytoplasm)
   Genes: HK42_RS14455 or WP_002883011.1 or HK42_RS08175

10. Malonyl-CoA methyltransferase BioC (MALCOAMT), EC 2.1.1.197
   S-Adenosyl-L-methionine + Malonyl-CoA => S-Adenosyl-L-homocysteine + Malonyl-CoA methyl ester  (cytoplasm)

11. Malonyl-CoA condensation catalyzed by FabH (MALCOACD)
   H+ + Malonyl-[acyl-carrier protein] + Malonyl-CoA methyl ester => 3-ketoglutaryl-ACP methyl ester + CO2 + CoA  (cytoplasm)

12. 3-ketoacyl-ACP-reductase (FabG) (3OAACPR1)
   3-ketoglutaryl-ACP methyl ester + H+ + NADPH => 3-hydroxyglutaryl-ACP methyl ester + NADP+  (cytoplasm)

13. 3-hydroxyacyl-ACP-dehydratase (FabZ) (3HACPR1)
   3-hydroxyglutaryl-ACP methyl ester => Enoylglutaryl-ACP methyl ester + H2O  (cytoplasm)

14. Enoyl-ACP-reductase (FabI) (EACPR1)
   Enoylglutaryl-ACP methyl ester + H+ + NADPH => Glutaryl-ACP methyl ester + NADP+  (cytoplasm)

15. Glutaryl-ACP condensation catalyzed by FabB or FabF (GACPCD)
   Glutaryl-ACP methyl ester + H+ + Malonyl-[acyl-carrier protein] => 3-ketopimeloyl-ACP methyl ester + acyl carrier protein + CO2  (cytoplasm)

16. 3-ketoacyl-ACP-reductase (FabG) (3OAACPR2)
   3-ketopimeloyl-ACP methyl ester + H+ + NADPH => 3-hydroxypimeloyl-ACP methyl ester + NADP+  (cytoplasm)

17. 3-hydroxyacyl-ACP-dehydratase (FabZ) (3HACPR2)
   3-hydroxypimeloyl-ACP methyl ester => Enoylpimeloyl-ACP methyl ester + H2O  (cytoplasm)

18. Enoyl-ACP-reductase (FabI) (EACPR2)
   Enoylpimeloyl-ACP methyl ester + H+ + NADPH => NADP+ + Pimeloyl-ACP methyl ester  (cytoplasm)

19. Cleavage of ester from pimeloyl-ACP methyl ester (BioH) (PMACPME), EC 3.1.1.85
   H2O + Pimeloyl-ACP methyl ester => H+ + methanol + Pimeloyl-ACP  (cytoplasm)
   Genes: 1284829.3.4327_4.peg

Genes: 1284829.3.29.peg, 1284829.3.5214.peg, HK42_RS08175, WP_002883011.1, HK42_RS14455, WP_004151652.1, WP_004152428.1, HK42_RS24845, HK42_RS26330, HK42_RS13440, HK42_RS10535, HK42_RS13445, WP_004143002.1, 1284829.3.5213.peg, 1284829.3.4508.peg, 1284829.3.5210.peg, 1284829.3.4327_4.peg